Organism: Homo sapiens
Category: Metabolite Pathway / Metabolic

## Description
A triglyceride (TG, triacylglycerol, TAG, or triacylglyceride) is an ester derived from glycerol and three fatty acids. Triglycerides are the main constituents of body fat in humans and other animals, as well as vegetable fat. They are also present in the blood to enable the bidirectional transference of adipose fat and blood glucose from the liver, and are a major component of human skin oils. (Wikipedia) De novo biosynthesis of triglycerides is also known as the phosphatidic acid pathway, and it is mainly associated with the liver and adipose tissue. All membrane-localized enzymes are coloured dark green in the image. First, dihydroxyacetone phosphate (or glycerone phosphate) from glycolysis is used by the cytosolic enzyme glycerol-3-phosphate dehydrogenase [NAD(+)] to synthesize sn-glycerol 3-phosphate. Second, the mitochondrial outer membrane enzyme glycerol-3-phosphate acyltransferase esterifies an acyl-group to the sn-1 position of sn-glycerol 3-phosphate to form 1-acyl-sn-glycerol 3-phosphate (lysophosphatidic acid or LPA). The next three steps are localized to the endoplasmic reticulum membrane. The enzyme 1-acyl-sn-glycerol-3-phosphate acyltransferase converts LPA into phosphatidic acid (1,2-diacyl-sn-glycerol 3-phosphate) by esterifying an acyl-group to the sn-2 position of the glycerol backbone. Next, magnesium-dependent phosphatidate phosphatase catalyzes the conversion of phosphatidic acid into diacylglycerol. Last, the enzyme diacylglycerol O-acyltransferase synthesizes triacylglycerol from diacylglycerol and a fatty acyl-CoA.

## Proteins
Glycerol-3-phosphate acyltransferase 1, mitochondrial (GPAM, Q9HCL2); Glycerol-3-phosphate dehydrogenase [NAD(+)], cytoplasmic (GPD1, P21695); 1-acyl-sn-glycerol-3-phosphate acyltransferase alpha (AGPAT1, Q99943); Diacylglycerol O-acyltransferase 1 (DGAT1, O75907); Phosphatidate phosphatase LPIN1 (LPIN1, Q14693)

## Metabolites
Coenzyme A; DG(18:1(9Z)/24:0/0:0); Dihydroxyacetone phosphate; Eicosatetraenoyl-CoA; Glycerol 3-phosphate; Hydrogen Ion; LPA(18:1(9Z)/0:0); NAD; NADH; Oleoyl-CoA; PA(18:1(9Z)/24:0); Phosphate; TG(18:1(9Z)/24:0/20:4(8Z,11Z,14Z,17Z)); Tetracosanoyl-CoA; Water

## Steps
1. NADH + Dihydroxyacetone phosphate + Hydrogen Ion => NAD + Glycerol 3-phosphate; enzyme: Glycerol-3-phosphate dehydrogenase [NAD(+)], cytoplasmic (GPD1)
2. Oleoyl-CoA + Glycerol 3-phosphate => Coenzyme A + LPA(18:1(9Z)/0:0); enzyme: Glycerol-3-phosphate acyltransferase 1, mitochondrial (GPAM)
3. Tetracosanoyl-CoA + LPA(18:1(9Z)/0:0) => Coenzyme A + PA(18:1(9Z)/24:0); enzyme: 1-acyl-sn-glycerol-3-phosphate acyltransferase alpha (AGPAT1)
4. PA(18:1(9Z)/24:0) + Water => DG(18:1(9Z)/24:0/0:0) + Phosphate; enzyme: Phosphatidate phosphatase LPIN1 (LPIN1)
5. DG(18:1(9Z)/24:0/0:0) + Eicosatetraenoyl-CoA => Coenzyme A + TG(18:1(9Z)/24:0/20:4(8Z,11Z,14Z,17Z)); enzyme: Diacylglycerol O-acyltransferase 1 (DGAT1)

## Linked pathways
Glycolysis via Dihydroxyacetone phosphate

## References
PMID 18238778, PMID 21873652, PMID 16214399, PMID 8944226, PMID 24549054, PMID 7772607, PMID 14702039, PMID 17974005

Pathway: De Novo Triacylglycerol Biosynthesis TG(18:1(9Z)/24:0/20:4(8Z,11Z,14Z,17Z)) (SMP0022242, PW023117)